# Homologous recombination - Escherichia coli clone D i2
KEGG pathway eld03440
Organism: Escherichia coli clone D i2 (Prokaryotes > Bacteria > Enterobacteria > Escherichia)
Derived from the reference map by orthology, which does not show that the pathway is active here.
Class: Genetic Information Processing > Replication and repair

## Genes
  recJ (i02_3192): ssDNA exonuclease RecJ [K07462; EC 3.1.-.-]
  i02_0252: putative single stranded DNA-binding protein [K03111]
  ssb (i02_4633): single-stranded DNA-binding protein [K03111]
  recF (i02_4215): recombination protein F [K03629]
  recO (i02_2884): DNA repair protein RecO [K03584]
  recR (i02_0567): recombination protein RecR [K06187]
  recA (i02_2984): recombinase A [K03553]
  xni (i02_4402): exonuclease IX [K02335; EC 2.7.7.7]
  ruvA (i02_2091): Holliday junction DNA helicase RuvA [K03550]
  ruvB (i02_2090): Holliday junction DNA helicase RuvB [K03551; EC 5.6.2.4]
  ruvC (i02_2093): Holliday junction resolvase [K01159; EC 3.1.21.10]
  recG (i02_4139): ATP-dependent DNA helicase RecG [K03655; EC 5.6.2.4]
  recB (i02_3136): exonuclease V subunit beta [K03582; EC 3.1.11.5]
  recC (i02_3138): exonuclease V subunit gamma [K03583; EC 3.1.11.5]
  recD (i02_3135): exonuclease V subunit alpha [K03581; EC 3.1.11.5]
  dnaE (i02_0204): DNA polymerase III subunit alpha [K02337; EC 2.7.7.7]
  dnaN (i02_4216): DNA polymerase III subunit beta [K02338; EC 2.7.7.7]
  dnaX (i02_0565): DNA polymerase III subunits gamma and tau [K02343; EC 2.7.7.7]
  holA (i02_0700): DNA polymerase III subunit delta [K02340; EC 2.7.7.7]
  holB (i02_1253): DNA polymerase III subunit delta' [K02341; EC 2.7.7.7]
  dnaQ (i02_0234): DNA polymerase III subunit epsilon [K02342; EC 2.7.7.7]
  holE (i02_2070): DNA polymerase III subunit theta [K02345; EC 2.7.7.7]
  holC (i02_4863): DNA polymerase III subunit chi [K02339; EC 2.7.7.7]
  holD (i02_4967): DNA polymerase III subunit psi [K02344; EC 2.7.7.7]
  priA (i02_4480): primosome assembly protein PriA [K04066; EC 5.6.2.4]
  priB (i02_4793): primosomal replication protein N [K02686]
  priC (i02_0562): primosomal replication protein N'' [K04067]
  dnaT (i02_4957): primosomal protein DnaI [K02317]
